A KEGG organism pathway
Organism: Campylobacter jejuni subsp. jejuni 81-176 (Prokaryotes > Bacteria > Campylobacterota > Campylobacter)
The steps and any description are KEGG's general ones. This genome's genes are matched to them by orthology.

## Reaction sequence 1
1) D-Fructose 6-phosphate => D-Glucosamine 6-phosphate. L-Glutamine + D-Fructose 6-phosphate <=> L-Glutamate + D-Glucosamine 6-phosphate (R00768, EC 2.6.1.16). Catalysed by glutamine---fructose-6-phosphate transaminase (isomerizing): glmS (CJJ81176_1368).
2) D-Glucosamine 6-phosphate => alpha-D-Glucosamine 1-phosphate. alpha-D-Glucosamine 1-phosphate <=> D-Glucosamine 6-phosphate (R02060, EC 5.4.2.10). Catalysed by phosphoglucosamine mutase: glmM (CJJ81176_0383).
3) alpha-D-Glucosamine 1-phosphate => N-Acetyl-alpha-D-glucosamine 1-phosphate. Acetyl-CoA + alpha-D-Glucosamine 1-phosphate <=> CoA + N-Acetyl-alpha-D-glucosamine 1-phosphate (R05332, EC 2.3.1.157). Catalysed by bifunctional UDP-N-acetylglucosamine pyrophosphorylase / glucosamine-1-phosphate N-acetyltransferase: glmU (CJJ81176_0838).
4) N-Acetyl-alpha-D-glucosamine 1-phosphate => UDP-N-acetyl-alpha-D-glucosamine. UTP + N-Acetyl-alpha-D-glucosamine 1-phosphate <=> Diphosphate + UDP-N-acetyl-alpha-D-glucosamine (R00416, EC 2.7.7.23). Catalysed by bifunctional UDP-N-acetylglucosamine pyrophosphorylase / glucosamine-1-phosphate N-acetyltransferase: glmU.
5) UDP-N-acetyl-alpha-D-glucosamine => UDP-N-acetyl-3-(1-carboxyvinyl)-D-glucosamine. Phosphoenolpyruvate + UDP-N-acetyl-alpha-D-glucosamine <=> UDP-N-acetyl-3-(1-carboxyvinyl)-D-glucosamine + Orthophosphate (R00660, EC 2.5.1.7). Catalysed by UDP-N-acetylglucosamine 1-carboxyvinyltransferase: murA (CJJ81176_0874).
6) UDP-N-acetyl-3-(1-carboxyvinyl)-D-glucosamine => UDP-N-acetylmuramate. UDP-N-acetylmuramate + NAD+ <=> UDP-N-acetyl-3-(1-carboxyvinyl)-D-glucosamine + NADH + H+ (R03191, EC 1.3.1.98). Catalysed by UDP-N-acetylmuramate dehydrogenase: murB (CJJ81176_1672). Alternatively: UDP-N-acetylmuramate + NADP+ <=> UDP-N-acetyl-3-(1-carboxyvinyl)-D-glucosamine + NADPH + H+ (R03192, EC 1.3.1.98). Catalysed by UDP-N-acetylmuramate dehydrogenase: murB.

## Reaction sequence 2
1) UDP-N-acetyl-alpha-D-glucosamine => UDP-2-acetamido-2,6-dideoxy-beta-L-arabino-hexos-4-ulose. UDP-N-acetyl-alpha-D-glucosamine <=> UDP-2-acetamido-2,6-dideoxy-beta-L-arabino-hexos-4-ulose + H2O (R09697, EC 4.2.1.115). Catalysed by UDP-N-acetylglucosamine 4,6-dehydratase: flmA (CJJ81176_1310).
2) UDP-2-acetamido-2,6-dideoxy-beta-L-arabino-hexos-4-ulose => UDP-4-amino-4,6-dideoxy-N-acetyl-beta-L-altrosamine. UDP-4-amino-4,6-dideoxy-N-acetyl-beta-L-altrosamine + 2-Oxoglutarate <=> UDP-2-acetamido-2,6-dideoxy-beta-L-arabino-hexos-4-ulose + L-Glutamate (R09825, EC 2.6.1.92). Catalysed by UDP-4-amino-4,6-dideoxy-L-N-acetyl-beta-L-altrosamine transaminase: CJJ81176_1311.
3) UDP-4-amino-4,6-dideoxy-N-acetyl-beta-L-altrosamine => UDP-2,4-bis(acetamido)-2,4,6-trideoxy-beta-L-altropyranose. UDP-4-amino-4,6-dideoxy-N-acetyl-beta-L-altrosamine + Acetyl-CoA <=> UDP-2,4-bis(acetamido)-2,4,6-trideoxy-beta-L-altropyranose + CoA (R09842, EC 2.3.1.202). Catalysed by UDP-4-amino-4,6-dideoxy-N-acetyl-beta-L-altrosamine N-acetyltransferase: CJJ81176_1330.
4) UDP-2,4-bis(acetamido)-2,4,6-trideoxy-beta-L-altropyranose => 2,4-Bis(acetamido)-2,4,6-trideoxy-beta-L-altropyranose. UDP-2,4-bis(acetamido)-2,4,6-trideoxy-beta-L-altropyranose + H2O <=> 2,4-Bis(acetamido)-2,4,6-trideoxy-beta-L-altropyranose + UDP (R09834, EC 3.6.1.57). Catalysed by UDP-2,4-diacetamido-2,4,6-trideoxy-beta-L-altropyranose hydrolase: CJJ81176_1329.
5) 2,4-Bis(acetamido)-2,4,6-trideoxy-beta-L-altropyranose => Pseudaminic acid. 2,4-Bis(acetamido)-2,4,6-trideoxy-beta-L-altropyranose + Phosphoenolpyruvate + H2O <=> Pseudaminic acid + Orthophosphate (R09841, EC 2.5.1.97). Catalysed by pseudaminic acid synthase: neuB (CJJ81176_1334).
6) Pseudaminic acid => CMP-pseudaminic acid. Pseudaminic acid + CTP <=> CMP-pseudaminic acid + Diphosphate (R09843, EC 2.7.7.81). Catalysed by pseudaminic acid cytidylyltransferase: neuA (CJJ81176_1328).

## Reaction sequence 3
1) Sedoheptulose 7-phosphate <=> D-glycero-beta-D-manno-Heptose 7-phosphate (R05645, EC 5.3.1.28). Catalysed by D-sedoheptulose 7-phosphate isomerase: gmhA-1 (CJJ81176_1166), gmhA-2 (CJJ81176_1423).
2) D-glycero-beta-D-manno-Heptose 7-phosphate => D-glycero-beta-D-manno-Heptose 1,7-bisphosphate. ATP + D-glycero-beta-D-manno-Heptose 7-phosphate <=> ADP + D-glycero-beta-D-manno-Heptose 1,7-bisphosphate (R05646, EC 2.7.1.167). Catalysed by D-beta-D-heptose 7-phosphate kinase / D-beta-D-heptose 1-phosphate adenosyltransferase: hldE (CJJ81176_1167).
3) D-glycero-beta-D-manno-Heptose 1,7-bisphosphate => D-glycero-beta-D-manno-Heptose 1-phosphate. D-glycero-beta-D-manno-Heptose 1,7-bisphosphate + H2O <=> D-glycero-beta-D-manno-Heptose 1-phosphate + Orthophosphate (R05647, EC 3.1.3.82). Catalysed by D-glycero-D-manno-heptose 1,7-bisphosphate phosphatase: CJJ81176_1169.
4) D-glycero-beta-D-manno-Heptose 1-phosphate => ADP-D-glycero-beta-D-manno-heptose. ATP + D-glycero-beta-D-manno-Heptose 1-phosphate <=> Diphosphate + ADP-D-glycero-beta-D-manno-heptose (R05644, EC 2.7.7.70). Catalysed by D-beta-D-heptose 7-phosphate kinase / D-beta-D-heptose 1-phosphate adenosyltransferase: hldE.
5) ADP-D-glycero-beta-D-manno-heptose <=> ADP-L-glycero-beta-D-manno-heptose (R05176, EC 5.1.3.20). Catalysed by ADP-L-glycero-D-manno-heptose 6-epimerase: waaD (CJJ81176_1168).

## Reaction sequence 4
1) D-Ribulose 5-phosphate => D-Arabinose 5-phosphate. D-Arabinose 5-phosphate <=> D-Ribulose 5-phosphate (R01530, EC 5.3.1.13). Catalysed by arabinose-5-phosphate isomerase: kpsF (CJJ81176_1437).
2) D-Arabinose 5-phosphate => 3-Deoxy-D-manno-octulosonate 8-phosphate. 3-Deoxy-D-manno-octulosonate 8-phosphate + Orthophosphate <=> Phosphoenolpyruvate + D-Arabinose 5-phosphate + H2O (R03254, EC 2.5.1.55). Catalysed by 2-dehydro-3-deoxyphosphooctonate aldolase (KDO 8-P synthase): kdsA (CJJ81176_0407).
3) 3-Deoxy-D-manno-octulosonate 8-phosphate => 3-Deoxy-D-manno-octulosonate. 3-Deoxy-D-manno-octulosonate 8-phosphate + H2O <=> 3-Deoxy-D-manno-octulosonate + Orthophosphate (R03350, EC 3.1.3.45). Catalysed by 3-deoxy-D-manno-octulosonate 8-phosphate phosphatase (KDO 8-P phosphatase): CJJ81176_0675.
4) 3-Deoxy-D-manno-octulosonate => CMP-3-deoxy-D-manno-octulosonate. CTP + 3-Deoxy-D-manno-octulosonate <=> Diphosphate + CMP-3-deoxy-D-manno-octulosonate (R03351, EC 2.7.7.38). Catalysed by 3-deoxy-manno-octulosonate cytidylyltransferase (CMP-KDO synthetase): kdsB (CJJ81176_0834).

## Reaction sequence 5
1) Sedoheptulose 7-phosphate <=> D-glycero-alpha-D-manno-Heptose 7-phosphate (R09769, EC 5.3.1.28). Catalysed by D-sedoheptulose 7-phosphate isomerase: gmhA-1, gmhA-2.
2) D-glycero-alpha-D-manno-Heptose 7-phosphate => D-glycero-alpha-D-manno-Heptose 1,7-bisphosphate. D-glycero-alpha-D-manno-Heptose 7-phosphate + ATP <=> D-glycero-alpha-D-manno-Heptose 1,7-bisphosphate + ADP (R09770, EC 2.7.1.168). Catalysed by D-glycero-alpha-D-manno-heptose-7-phosphate kinase: CJJ81176_1424.
3) D-glycero-alpha-D-manno-Heptose 1,7-bisphosphate => D-glycero-alpha-D-manno-Heptose 1-phosphate. D-glycero-alpha-D-manno-Heptose 1,7-bisphosphate + H2O <=> D-glycero-alpha-D-manno-Heptose 1-phosphate + Orthophosphate (R09771, EC 3.1.3.83). Catalysed by D-glycero-D-manno-heptose 1,7-bisphosphate phosphatase: CJJ81176_1169.
4) D-glycero-alpha-D-manno-Heptose 1-phosphate => GDP-D-glycero-alpha-D-manno-heptose. D-glycero-alpha-D-manno-Heptose 1-phosphate + GTP <=> GDP-D-glycero-alpha-D-manno-heptose + Diphosphate (R09772, EC 2.7.7.71). Catalysed by D-glycero-alpha-D-manno-heptose 1-phosphate guanylyltransferase: CJJ81176_1422.

## Reaction sequence 6
1) UDP-N-acetyl-alpha-D-glucosamine => UDP-2-acetamido-4-dehydro-2,6-dideoxyglucose. UDP-N-acetyl-alpha-D-glucosamine <=> UDP-2-acetamido-4-dehydro-2,6-dideoxyglucose + H2O (R10266, EC 4.2.1.135). Catalysed by UDP-N-acetylglucosamine 4,6-dehydratase: pglF (CJJ81176_1138).
2) UDP-2-acetamido-4-dehydro-2,6-dideoxyglucose => UDP-2-acetamido-4-amino-2,4,6-trideoxy-alpha-D-glucose. UDP-2-acetamido-4-amino-2,4,6-trideoxy-alpha-D-glucose + 2-Oxoglutarate <=> UDP-2-acetamido-4-dehydro-2,6-dideoxyglucose + L-Glutamate (R04529, EC 2.6.1.34). Catalysed by UDP-N-acetylbacillosamine transaminase: pglE (CJJ81176_1139).
3) UDP-2-acetamido-4-amino-2,4,6-trideoxy-alpha-D-glucose => UDP-N,N'-diacetylbacillosamine. UDP-2-acetamido-4-amino-2,4,6-trideoxy-alpha-D-glucose + Acetyl-CoA <=> UDP-N,N'-diacetylbacillosamine + CoA (R10099, EC 2.3.1.203). Catalysed by UDP-N-acetylbacillosamine N-acetyltransferase: pglD (CJJ81176_1140).

## Reaction sequence 7 (genes listed for only part of it)
1) alpha-D-Glucose => alpha-D-Glucose 6-phosphate. Reaction R01786 or R02189. No gene is listed for this step.
2) alpha-D-Glucose 6-phosphate => D-Glucose 1-phosphate. D-Glucose 1-phosphate <=> alpha-D-Glucose 6-phosphate (R00959, EC 5.4.2.2). Catalysed by phosphomannomutase / phosphoglucomutase: algC (CJJ81176_1406).
3) D-Glucose 1-phosphate => UDP-glucose. UTP + D-Glucose 1-phosphate <=> Diphosphate + UDP-glucose (R00289, EC 2.7.7.9). Catalysed by UTP--glucose-1-phosphate uridylyltransferase: galU (CJJ81176_1521).

## Reaction sequence 8 (genes listed for only part of it)
1) UDP-N-acetyl-alpha-D-glucosamine => N-Acetyl-D-mannosamine. UDP-N-acetyl-alpha-D-glucosamine + H2O <=> N-Acetyl-D-mannosamine + UDP (R00414, EC 3.2.1.183). Catalysed by UDP-N-acetylglucosamine 2-epimerase (hydrolysing): CJJ81176_1159.
2) N-Acetyl-D-mannosamine => N-Acetylneuraminate. N-Acetylneuraminate + Orthophosphate <=> N-Acetyl-D-mannosamine + Phosphoenolpyruvate + H2O (R01804, EC 2.5.1.56). Catalysed by N-acetylneuraminate synthase: CJJ81176_1158.
3) N-Acetylneuraminate <=> CMP-N-acetylneuraminate. Reaction R01117. No gene is listed for this step.

## Reaction sequence 9 (genes listed for only part of it)
1) GDP-mannose => GDP-4-dehydro-6-deoxy-D-mannose. Reaction R00888. No gene is listed for this step.
2) GDP-4-dehydro-6-deoxy-D-mannose => GDP-6-deoxy-D-mannose. GDP-6-deoxy-D-mannose + NAD+ <=> GDP-4-dehydro-6-deoxy-D-mannose + NADH + H+ (R03397, EC 1.1.1.281). Catalysed by GDP-4-dehydro-6-deoxy-D-mannose reductase: wcbK (CJJ81176_1426). Alternatively: GDP-6-deoxy-D-mannose + NADP+ <=> GDP-4-dehydro-6-deoxy-D-mannose + NADPH + H+ (R03399, EC 1.1.1.281). Catalysed by GDP-4-dehydro-6-deoxy-D-mannose reductase: wcbK.

## Further reactions
  N-Acetyl-D-mannosamine 6-phosphate => N-Acetylneuraminate 9-phosphate. N-Acetylneuraminate 9-phosphate + Orthophosphate <=> N-Acetyl-D-mannosamine 6-phosphate + Phosphoenolpyruvate + H2O (R04435, EC 2.5.1.56). Catalysed by N-acetylneuraminate synthase: CJJ81176_1158.
  UDP-2-acetamido-2-deoxy-alpha-D-ribo-hex-3-uluronate => UDP-2-acetamido-3-amino-2,3-dideoxy-alpha-D-glucuronate. UDP-2-acetamido-2-deoxy-alpha-D-ribo-hex-3-uluronate + L-Glutamate <=> UDP-2-acetamido-3-amino-2,3-dideoxy-alpha-D-glucuronate + 2-Oxoglutarate (R10141, EC 2.6.1.98). Catalysed by UDP-2-acetamido-2-deoxy-ribo-hexuluronate aminotransferase: CJJ81176_0533.
  D-Mannose 6-phosphate <=> D-Mannose 1-phosphate (R01818, EC 5.4.2.8). Catalysed by phosphomannomutase / phosphoglucomutase: algC.
  dTDP-4-oxo-6-deoxy-D-glucose <=> dTDP-4-dehydro-beta-L-rhamnose (R06514, EC 5.1.3.13). Catalysed by dTDP-4-dehydrorhamnose 3,5-epimerase: CJJ81176_1430.
  N,N'-Diacetyllegionaminate => CMP-N,N'-diacetyllegionaminate. CTP + N,N'-Diacetyllegionaminate <=> CMP-N,N'-diacetyllegionaminate + Diphosphate (R10182, EC 2.7.7.82). Catalysed by CMP-N,N'-diacetyllegionaminic acid synthase: CJJ81176_1161.
  GDP-4-dehydro-6-deoxy-D-mannose => GDP-L-fucose. GDP-L-fucose + NADP+ <=> GDP-4-dehydro-6-deoxy-D-mannose + NADPH + H+ (R05692, EC 1.1.1.271). Catalysed by GDP-L-fucose synthase: fcl (CJJ81176_1427).
  UDP-glucose <=> UDP-alpha-D-galactose (R00291, EC 5.1.3.2). Catalysed by UDP-glucose 4-epimerase: galE (CJJ81176_1148).
  alpha-D-Glucose 6-phosphate <=> D-Fructose 6-phosphate (R13199, EC 5.3.1.9). Catalysed by glucose-6-phosphate isomerase: pgi (CJJ81176_1520).

This pathway is Biosynthesis of nucleotide sugars - Campylobacter jejuni subsp. jejuni 81-176.
KEGG pathway cjj01250
Class: Pathway map

## Modules complete in this genome
  CMP-KDO biosynthesis, ribulose-5P => CMP-KDO (M00063)
  ADP-LDmanHep biosynthesis, sedoheptulose-7P => ADP-LDmanHep (M00064)
  UDP-GlcNAc biosynthesis, prokaryotes, Fru-6P => UDP-GlcNAc (M00909)
  UDP-MurNAc biosynthesis, Fru-6P => UDP-MurNAc (M00995)
  GDP-DDmanHep biosynthesis, sedoheptulose-7P => GDP-DDmanHep (M01028)
  CMP-Pse5Ac7Ac biosynthesis, UDP-GlcNAc => CMP-Pse5Ac7Ac (M01007)
  UDP-BacNAc4NAc biosynthesis, UDP-GlcNAc => UDP-BacNAc4NAc (M01010)
